One subsystem of Lactobacillus_SEED_model (zimmmermann-kogadeeva-group/GEMsembler), a genome-scale metabolic model of Lactiplantibacillus plantarum WCFS1: 16 reactions and 22 genes.
The model file names no subsystems; reactions are grouped by the subsystem or pathway that their identifiers have in BiGG, VMH, KEGG or MetaCyc, so a group may be only a fragment of its pathway.

1. UDPglucose 4-epimerase, EC 5.1.3.2
   UDP-glucose <=> UDP-galactose  (cytosol_0)
   Genes: lp_1200 or lp_3481 or lp_0709 or lp_2105

2. UDP-D-galactopyranose furanomutase, EC 5.4.99.9
   UDP-galactose <=> UDP-D-galacto-1,4-furanose  (cytosol_0)
   Genes: lp_1219 or lp_1176

3. UTP alpha D galactose 1 phosphate uridylyltransferase, EC 2.7.7.10
   UTP + D-Galactose 1-phosphate <=> PPi + UDP-galactose  (cytosol_0)
   Genes: lp_3480 or lp_1801

4. D-Galactose 6-phosphate ketol-isomerase, EC 5.3.1.26
   6-Phospho-D-galactose <=> D-Tagatose 6-phosphate  (cytosol_0)
   Genes: lp_3554

5. UTP:D-Tagatose 6-phosphate 1-phosphotransferase, EC 2.7.1.11
   UTP + D-Tagatose 6-phosphate <=> UDP + H+ + D-Tagatose 1,6-biphosphate  (cytosol_0)
   Genes: lp_1329 or lp_1011

6. CTP:D-Tagatose 6-phosphate 1-phosphotransferase, EC 2.7.1.11
   CTP + D-Tagatose 6-phosphate <=> H+ + CDP + D-Tagatose 1,6-biphosphate  (cytosol_0)
   Genes: lp_1329 or lp_1011

7. ATP:D-tagatose-6-phosphate 1-phosphotransferase, EC 2.7.1.11, 2.7.1.144, 2.7.1.56
   ATP + D-Tagatose 6-phosphate <=> ADP + H+ + D-Tagatose 1,6-biphosphate  (cytosol_0)
   Genes: (lp_2096 and unknown gene) or lp_1898 or (lp_1011 or lp_1329) or lp_3482

8. ITP:D-Tagatose 6-phosphate 1-phosphotransferase, EC 2.7.1.11
   ITP + D-Tagatose 6-phosphate <=> H+ + IDP + D-Tagatose 1,6-biphosphate  (cytosol_0)
   Genes: lp_1011 or lp_1329

9. Galactitol-1-phosphate:NAD oxidoreductase, EC 1.1.1.-, 1.1.1.251
   NAD + Galactitol 1-phosphate <=> NADH + H+ + D-Tagatose 6-phosphate  (cytosol_0)
   Genes: lp_3545 or lp_3545

10. a-galactosidase (stachyose), EC 3.2.1.22
   H2O + Stachyose => Galactose + Melitose  (cytosol_0)
   Genes: lp_3485

11. melibiose galactohydrolase, EC 3.2.1.22
   H2O + Melibiose <=> D-Glucose + Galactose  (cytosol_0)
   Genes: lp_3485

12. ATP:D-galactose 1-phosphotransferase, EC 2.7.1.6
   ATP + Galactose <=> ADP + H+ + D-Galactose 1-phosphate  (cytosol_0)
   Genes: lp_3482

13. Raffinose galactohydrolase, EC 3.2.1.22
   H2O + Melitose => Sucrose + Galactose  (cytosol_0)
   Genes: lp_3485

14. sucrose glucohydrolase, EC 3.2.1.10, 3.2.1.20, 3.2.1.48
   H2O + Sucrose => D-Glucose + D-Fructose  (cytosol_0)
   Genes: (lp_0174 or lp_3627 or lp_0193 or lp_0189) or lp_3631

15. 2 dehydro 3 deoxy D galactonate 6 phosphate D glyceraldehyde 3 phosphate lyase pyruvate forming, EC 4.1.2.21, 4.1.2.55
   2-Dehydro-3-deoxy-D-galactonate 6-phosphate <=> Pyruvate + Glyceraldehyde3-phosphate  (cytosol_0)
   Genes: lp_3299

16. rxn03838, EC 3.2.1.22
   H2O + Manninotriose => Galactose + Melibiose  (cytosol_0)
   Genes: lp_3485

Subsystem: Galactose metabolism